Organism: Escherichia coli O127:H6 str. E2348/69
Category: Metabolite Pathway / Metabolic

Summary:
Phospholipids are membrane components in E. coli. The major phospholipids of E. coli are phosphatidylethanolamine, phosphatidylglycerol, and cardiolipin. All phospholipids contain sn-glycerol-3-phosphate esterified with fatty acids at the sn-1 and sn-2 positions. The reaction starts from a glycerone phosphate (dihydroxyacetone phosphate) produced in glycolysis. The glycerone phosphate is transformed into an sn-glycerol 3-phosphate (glycerol 3 phosphate) by NADPH-driven glycerol-3-phosphate dehydrogenase. sn-Glycerol 3-phosphate is transformed to a 1-acyl-sn-glycerol 3-phosphate (lysophosphatidic acid). This can be achieved by an sn-glycerol-3-phosphate acyltransferase that interacts either with a long-chain acyl-CoA or with an acyl-[acp]. The 1-acyl-sn-glycerol 3-phosphate is transformed into a 1,2-diacyl-sn-glycerol 3-phosphate (phosphatidic acid) through a 1-acylglycerol-3-phosphate O-acyltransferase. This compound is then converted into a CPD-diacylglycerol through a CTP phosphatidate cytididyltransferase. CPD-diacylglycerol can be transformed either into an L-1-phosphatidylserine or an L-1-phosphatidylglycerol-phosphate through a phosphatidylserine synthase or a phosphatidylglycerophosphate synthase, respectively. The L-1-phosphatidylserine transforms into L-1-phosphatidylethanolamine through a phosphatidylserine decarboxylase. On the other hand, L-1-phosphatidylglycerol-phosphate gets transformed into an L-1-phosphatidyl-glycerol through a phosphatidylglycerophosphatase. These 2 products combine to produce a cardiolipin and an ethanolamine. The L-1 phosphatidyl-glycerol can also interact with cardiolipin synthase resulting in a glycerol and a cardiolipin.

References:
PMID 8041620, PMID 9278503, PMID 16738553, PMID 10074094, PMID 6251087, PMID 6997313, PMID 1557036, PMID 2995358, PMID 2002065, PMID 9205837, PMID 3042771, PMID 7610040, PMID 3003065, PMID 8195097, PMID 9097040, PMID 2846511, PMID 8940025

Pathway: Phospholipid Biosynthesis CL(14:0/15:0cycw5/14:0/17:0cycw7) (SMP0603081)